tetradecanoate biosynthesis (mitochondria) in an organism or community that the file does not name
Subsystem of filtered-Reactions.tbl (DriesClose/Validation-PaRMMoSaHN), a genome-scale metabolic model of an organism or community that the file does not name. It holds 37 reactions and 9 genes.

1. (3R)-3-Hydroxybutanoyl-[acyl-carrier-protein] hydro-lyase, EC 4.2.1.59, 4.2.1.58, 4.2.1.60, 4.2.1.61
   (R)-3-Hydroxybutanoyl-[acyl-carrier protein] → H2O + But-2-enoyl-[acyl-carrier protein]  (cytosol)
   Genes: MAHDIM_03190 or MAHDIM_04635

2. 3-hydroxyacyl-[acyl-carrier-protein] dehydratase (n-C4:0), EC 4.2.1.59, 4.2.1.58, 4.2.1.60, 4.2.1.61
   (R)-3-Hydroxyacyl-[acyl-carrier protein] ⇌ H2O + But-2-enoyl-[acyl-carrier protein]  (cytosol)
   Genes: MAHDIM_03190 or MAHDIM_04635

3. (3R)-3-Hydroxybutanoyl-[acyl-carrier-protein] hydro-lyase, EC 4.2.1.59, 4.2.1.58, 4.2.1.60, 4.2.1.61
   D-3-Hydroxyhexanoyl-[acp] ⇌ H2O + (2E)-Hexenoyl-[acp]  (cytosol)
   Genes: MAHDIM_03190 or MAHDIM_04390 or MAHDIM_04635

4. Hexanoyl-[acyl-carrier protein]:oxoacyl- and enoyl-reducing and thioester-hydrolysing), EC 1.3.1.10, 1.3.1.104, 1.3.1.39
   H+ + NADPH + (2E)-Hexenoyl-[acp] → NADP + Hexanoyl-ACP  (cytosol)
   Genes: MAHDIM_03195 or MAHDIM_04390

5. hexanoyl-[acyl-carrier protein]:malonyl-[acyl-carrier-protein] C-acyltransferase (decarboxylating), EC 2.3.1.180
   H+ + Hexanoyl-ACP + Malonyl-acyl-carrierprotein- → CO2 + 3-oxooctanoyl-acp + ACP  (cytosol)
   Genes: MAHDIM_04390 or MAHDIM_04605 or MAHDIM_04625

6. (3R)-3-Hydroxypalmitoyl-[acyl-carrier-protein] hydro-lyase, EC 4.2.1.59, 4.2.1.58, 4.2.1.60, 4.2.1.61
   R-3-hydroxypalmitoyl-acyl-carrierprotein- ⇌ H2O + (2E)-Hexadecenoyl-[acp]  (cytosol)
   Genes: MAHDIM_03190 or MAHDIM_04390 or MAHDIM_04635

7. trans hexadecenoyl-[acp] reductase (NADPH, B-specific), EC 1.3.1.10, 1.3.1.104, 1.3.1.39
   H+ + NADPH + (2E)-Hexadecenoyl-[acp] ⇌ NADP + Palmitoyl-ACP  (cytosol)
   Genes: MAHDIM_03195

8. 3-oxoacyl-[acyl-carrier-protein] synthase (n-C18:0), EC 2.3.1.179, 2.3.1.41
   H+ + Malonyl-acyl-carrierprotein- + Palmitoyl-ACP → CO2 + ACP + 3-Oxooctadecanoyl-[acyl-carrier protein]  (cytosol)
   Genes: MAHDIM_04625

9. (3R)-3-Hydroxybutanoyl-[acyl-carrier-protein] hydro-lyase, EC 4.2.1.59, 4.2.1.58, 4.2.1.60, 4.2.1.61
   (R)-3-Hydroxydecanoyl-[acyl-carrier protein] ⇌ H2O + (2E)-Decenoyl-[acp]  (cytosol)
   Genes: MAHDIM_03190 or MAHDIM_04390 or MAHDIM_04635

10. (3R)-3-Hydroxybutanoyl-[acyl-carrier-protein] hydro-lyase, EC 4.2.1.59, 4.2.1.58, 4.2.1.60, 4.2.1.61
   (R)-3-Hydroxyoctanoyl-[acyl-carrier protein] → H2O + (2E)-Octenoyl-[acp]  (cytosol)
   Genes: MAHDIM_03190 or MAHDIM_04390 or MAHDIM_04635

11. Octanoyl-[acyl-carrier protein]:malonyl-CoA C-acyltransferase(decarboxylating, oxoacyl- and enoyl-reducing and thioester-hydrolysing), EC 1.3.1.10, 1.3.1.104, 1.3.1.39
   H+ + NADPH + (2E)-Octenoyl-[acp] → NADP + Octanoyl-ACP  (cytosol)
   Genes: MAHDIM_03195 or MAHDIM_04390

12. Octanoyl-[acyl-carrier protein]:malonyl-[acyl-carrier-protein] C-acyltransferase (decarboxylating), EC 2.3.1.180
   H+ + Octanoyl-ACP + Malonyl-acyl-carrierprotein- → CO2 + 3-oxodecanoyl-acp + ACP  (cytosol)
   Genes: MAHDIM_04390 or MAHDIM_04605 or MAHDIM_04625

13. (3R)-3-Hydroxypalmitoyl-[acyl-carrier-protein] hydro-lyase, EC 4.2.1.59, 4.2.1.58, 4.2.1.60, 4.2.1.61
   HMA ⇌ H2O + (2E)-Tetradecenoyl-[acp]  (cytosol)
   Genes: MAHDIM_03190 or MAHDIM_04390 or MAHDIM_04635

14. Tetradecanoyl-[acyl-carrier protein]:malonyl-[acyl-carrier-protein] C-acyltransferase (decarboxylating), EC 2.3.1.180
   H+ + Myristoyl-ACP + Malonyl-acyl-carrierprotein- → CO2 + 3-oxohexadecanoyl-acp + ACP  (cytosol)
   Genes: MAHDIM_04390 or MAHDIM_04605 or MAHDIM_04625

15. butyryl-[acyl-carrier protein]:malonyl-[acyl-carrier-protein] C-acyltransferase (decarboxylating), EC 2.3.1.180
   H+ + Butyryl-ACP + Malonyl-acyl-carrierprotein- → CO2 + 3-Oxohexanoyl-[acp] + ACP  (cytosol)
   Genes: MAHDIM_04390 or MAHDIM_04605 or MAHDIM_04625

16. Decanoyl-[acyl-carrier protein]:malonyl-[acyl-carrier-protein] C-acyltransferase (decarboxylating), EC 2.3.1.180
   H+ + Decanoyl-ACP + Malonyl-acyl-carrierprotein- → CO2 + 3-oxododecanoyl-acp + ACP  (cytosol)
   Genes: MAHDIM_04390 or MAHDIM_04605 or MAHDIM_04625

17. Dodecanoyl-[acyl-carrier protein]: malonyl-CoA C-acyltransferase(decarboxylating, oxoacyl- and enoyl-reducing and thioester-hydrolysing), EC 1.3.1.10, 1.3.1.104, 1.3.1.39
   H+ + NADPH + (2E)-Dodecenoyl-[acp] → NADP + Dodecanoyl-ACP  (cytosol)
   Genes: MAHDIM_03195 or MAHDIM_04390

18. dodecanoyl-[acyl-carrier-protein]:malonyl-[acyl-carrier-protein] C-acyltransferase (decarboxylating), EC 2.3.1.180
   H+ + Dodecanoyl-ACP + Malonyl-acyl-carrierprotein- → CO2 + 3-oxotetradecanoyl-acp + ACP  (cytosol)
   Genes: MAHDIM_04390 or MAHDIM_04605 or MAHDIM_04625

19. Dodecanoyl-[acyl-carrier-protein] hydrolase, EC 3.1.2.21
   H2O + Dodecanoyl-ACP → H+ + ACP + ddca  (cytosol)
   Genes: MAHDIM_00285 or MAHDIM_04885 or MAHDIM_05000

20. Acyl-[acyl-carrier protein]:NADP+ oxidoreductase (A-specific), EC 1.3.1.10, 1.3.1.104, 1.3.1.39
   H+ + NADPH + trans-2,3-Dehydroacyl-[acyl-carrier protein] → NADP + Acyl-[acyl-carrier protein]  (cytosol)
   Genes: MAHDIM_03195

21. (3R)-3-Hydroxypalmitoyl-[acyl-carrier protein] hydro-lyase, EC 4.2.1.59, 4.2.1.58, 4.2.1.60, 4.2.1.61
   R-3-hydroxypalmitoyl-acyl-carrierprotein- ⇌ H2O + 2-Hexadecenoyl-[acyl-carrier protein]  (cytosol)
   Genes: MAHDIM_03190 or MAHDIM_04635

22. 3-hydroxyacyl-[acyl-carrier-protein] dehydratase (n-C12:1), EC 4.2.1.59, 4.2.1.58, 4.2.1.60, 4.2.1.61
   (R)-3-hydroxy-cis-dodec-5-enoyl-[acyl-carrier protein] → H2O + trans-3-cis-5-dodecenoyl-[acyl-carrier protein]  (cytosol)
   Genes: MAHDIM_03190 or MAHDIM_04635

23. 3-hydroxyacyl-[acyl-carrier-protein] dehydratase (n-C14:1), EC 4.2.1.59, 4.2.1.58, 4.2.1.60, 4.2.1.61
   (R)-3-hydroxy-cis-myristol-7-eoyl-[acyl-carrier protein] → H2O + trans-3-cis-7-myristoleoyl-[acyl-carrier protein]  (cytosol)
   Genes: MAHDIM_03190 or MAHDIM_04635

24. 3-hydroxyacyl-[acyl-carrier-protein] dehydratase (n-C16:1), EC 4.2.1.59, 4.2.1.58, 4.2.1.60, 4.2.1.61
   (R)-3-hydroxy-cis-palm-9-eoyl-[acyl-carrier protein] → H2O + trans-3-cis-9-palmitoleoyl-[acyl-carrier protein]  (cytosol)
   Genes: MAHDIM_03190 or MAHDIM_04635

25. 3-hydroxyacyl-[acyl-carrier-protein] dehydratase (n-C18:0), EC 4.2.1.59, 4.2.1.58, 4.2.1.60, 4.2.1.61
   R-3-Hydroxyoctadecanoyl-acyl-carrierprotein- → H2O + trans-octadec-2-enoyl-[acyl-carrier protein]  (cytosol)
   Genes: MAHDIM_03190 or MAHDIM_04635

26. 3-hydroxyacyl-[acyl-carrier-protein] dehydratase (n-C18:1), EC 4.2.1.59, 4.2.1.58, 4.2.1.60, 4.2.1.61
   (R)-3-hydroxy-cis-vacc-11-enoyl-[acyl-carrier protein] → H2O + trans-3-cis-11-vacceoyl-[acyl-carrier protein]  (cytosol)
   Genes: MAHDIM_03190 or MAHDIM_04635

27. 3-oxoacyl-[acyl-carrier-protein] synthase (n-C12:1), EC 2.3.1.179, 2.3.1.41
   H+ + Malonyl-acyl-carrierprotein- + cis-dec-3-enoyl-[acyl-carrier protein] → CO2 + ACP + 3-oxo-cis-dodec-5-enoyl-[acyl-carrier protein]  (cytosol)
   Genes: MAHDIM_04625

28. 3-oxoacyl-[acyl-carrier-protein] synthase (n-C14:1), EC 2.3.1.179, 2.3.1.41
   H+ + Malonyl-acyl-carrierprotein- + cis-dodec-5-enoyl-[acyl-carrier protein] → CO2 + ACP + 3-oxo-cis-myristol-7-eoyl-[acyl-carrier protein]  (cytosol)
   Genes: MAHDIM_04625

29. 3-oxoacyl-[acyl-carrier-protein] synthase (n-C16:1), EC 2.3.1.179, 2.3.1.41
   H+ + Malonyl-acyl-carrierprotein- + Tetradecenoyl-ACP → CO2 + ACP + 3-oxo-cis-palm-9-eoyl-[acyl-carrier protein]  (cytosol)
   Genes: MAHDIM_04625

30. 3-oxoacyl-[acyl-carrier-protein] synthase (n-C18:1), EC 2.3.1.179, 2.3.1.41
   H+ + Malonyl-acyl-carrierprotein- + Hexadecenoyl-ACP → CO2 + ACP + 3-oxo-cis-vacc-11-enoyl-[acyl-carrier protein]  (cytosol)
   Genes: MAHDIM_04625

31. b-ketoacyl synthetase (Iso-C14:0), EC 2.3.1.179, 2.3.1.41
   12 H+ + 8 NADPH + 4 Malonyl-acyl-carrierprotein- + Iso-C6:0 ACP → 4 H2O + 4 CO2 + 8 NADP + 4 ACP + Iso-C14:0 ACP  (cytosol)
   Genes: MAHDIM_04625

32. b-ketoacyl synthetase (Iso-C15:0), EC 2.3.1.179, 2.3.1.41
   12 H+ + 8 NADPH + 4 Malonyl-acyl-carrierprotein- + Iso-C7:0 ACP → 4 H2O + 4 CO2 + 8 NADP + 4 ACP + iso-C15:0 ACP  (cytosol)
   Genes: MAHDIM_04625

33. b-ketoacyl synthetase (C15:0), EC 2.3.1.179, 2.3.1.41
   15 H+ + 10 NADPH + 5 Malonyl-acyl-carrierprotein- + Fatty Acid (n-C5:0 ACP) → 5 H2O + 5 CO2 + 10 NADP + 5 ACP + pentadecanoyl-ACP (n-C15:0ACP)  (cytosol)
   Genes: MAHDIM_04625

34. b-ketoacyl synthetase (Iso-C16:0), EC 2.3.1.179, 2.3.1.41
   15 H+ + 10 NADPH + 5 Malonyl-acyl-carrierprotein- + Iso-C6:0 ACP → 5 H2O + 5 CO2 + 10 NADP + 5 ACP + Iso-C16:0 ACP  (cytosol)
   Genes: MAHDIM_04625

35. b-ketoacyl synthetase (C17:0), EC 2.3.1.179, 2.3.1.41
   18 H+ + 12 NADPH + 6 Malonyl-acyl-carrierprotein- + Fatty Acid (n-C5:0 ACP) → 6 H2O + 6 CO2 + 12 NADP + 6 ACP + heptadecanoyl-ACP (n-C17:0ACP)  (cytosol)
   Genes: MAHDIM_04625

36. MALONYL-ACPDECARBOX-RXN, EC 2.3.1.179, 2.3.1.41
   H+ + Malonyl-acyl-carrierprotein- → CO2 + Acetyl-ACP  (cytosol)
   Genes: MAHDIM_04625

37. Acyl-[acyl-carrier-protein]:malonyl-[acyl-carrier-protein] C-acyltransferase (decarboxylating), EC 2.3.1.180
   H+ + Malonyl-acyl-carrierprotein- + Acetyl-ACP → CO2 + Acetoacetyl-ACP + ACP  (cytosol)
   Genes: MAHDIM_04390 or MAHDIM_04605 or MAHDIM_04625